guanosine nucleotides degradation II in an organism or community that the file does not name
Subsystem of IAI1 (PaulineGHG/aucomana), a genome-scale metabolic model of an organism or community that the file does not name. It holds 4 reactions and 15 genes.

- GMP + H2O => phosphate + guanosine in the cytosol. bifunctional UDP-sugar hydrolase and 5'-nucleotidase, encoded by (ECIAI1_2365) or (ECIAI1_0483) or (ECIAI1_2845) or (ECIAI1_4596) or (ECIAI1_0652).
- guanosine + H2O => guanine + D-ribofuranose in the cytosol. guanosine hydrolase, encoded by (ECIAI1_0031) or (ECIAI1_2242).
- H+ + H2O + guanine => ammonium + xanthine in the cytosol. guanine deaminase, encoded by ECIAI1_3003.
- xanthine + H2O + NAD+ <=> urate + NADH + H+ in the cytosol. xanthine dehydrogenase, encoded by (ECIAI1_0285) or (ECIAI1_0287) or (ECIAI1_0286) or (ECIAI1_2987) or (ECIAI1_2986) or (ECIAI1_2988) or (ECIAI1_2995).